One subsystem of v4.1.2 (Halion1/dFBA-Y.lipo), a genome-scale metabolic model of Yarrowia lipolytica: 35 reactions and 41 genes.

- 2 acetyl-CoA → acetoacetyl-CoA + coenzyme A in the cytoplasm. acetyl-CoA C-acetyltransferase (EC 2.3.1.9), encoded by YALI0B08536g or YALI0E11099g.
- 2 hydrogen peroxide → 2 H2O + oxygen in the cytoplasm. catalase (EC 1.11.1.6), encoded by YALI0E34265g or YALI0E34749g or YALI0F30987g. PMID 3536508.
- 2 hydrogen peroxide → 2 H2O + oxygen in the peroxisome. catalase (EC 1.11.1.6), encoded by YALI0E34265g or YALI0E34749g or YALI0F30987g. PMID 9931255.
- citrate ⇌ cis-aconitate + H2O in the cytoplasm. citrate to cis-aconitate(3-), cytoplasmic (EC 4.2.1.3), encoded by YALI0D09361g or YALI0E14949g. PMID 15975908. KEGG R01325.
- cis-aconitate + H2O ⇌ isocitrate in the cytoplasm. cis-aconitate(3-) to isocitrate (EC 4.2.1.3), encoded by YALI0D09361g or YALI0E14949g. PMID 15975908.
- isocitrate → glyoxylate + succinate in the cytoplasm. isocitrate lyase (EC 4.1.3.1, 4.1.3.30), encoded by YALI0C16885g or YALI0F31999g. KEGG R00479.
- glyoxylate + L-alanine → L-glycine + pyruvate in the cytoplasm. alanine glyoxylate aminotransferase (EC 2.6.1.44), encoded by YALI0E16643g. KEGG R00369. Reaction included due to bidirectional BLAST with S. cerevisiae gene, added by getModelFromHomology
- L-serine + THF ⇌ 5,10-methylenetetrahydrofolate + H2O + L-glycine in the cytoplasm. glycine hydroxymethyltransferase (EC 2.1.2.1), encoded by YALI0D22484g or YALI0E16346g. PMID 8852837. KEGG R00945.
- acetyl-CoA + glyoxylate + H2O → (S)-malate + coenzyme A + H+ in the cytoplasm. malate synthase (EC 2.3.3.9), encoded by YALI0D19140g or YALI0E15708g. KEGG R00472.
- (S)-malate + NAD ⇌ H+ + NADH + oxaloacetate in the cytoplasm. malate dehydrogenase, cytoplasmic (EC 1.1.1.37), encoded by YALI0E14190g. PMID 11914276. KEGG R00342. Reaction included due to bidirectional BLAST with S. cerevisiae gene, added by getModelFromHomology
- ammonium + ATP + L-glutamate → ADP + H+ + L-glutamine + phosphate in the cytoplasm. glutamine synthetase (EC 6.3.1.2), encoded by YALI0F00506g. PMID 9611819. Reaction included due to bidirectional BLAST with S. cerevisiae gene, added by getModelFromHomology
- L-serine + THF ⇌ 5,10-methylenetetrahydrofolate + H2O + L-glycine in the mitochondrion. glycine hydroxymethyltransferase (EC 2.1.2.1), encoded by YALI0D22484g or YALI0E16346g. PMID 22672422, 8852837. KEGG R00945.
- L-glycine + NAD + THF → 5,10-methylenetetrahydrofolate + ammonium + carbon dioxide + NADH in the mitochondrion. glycine cleavage system (EC 1.4.4.2, 1.8.1.4, 2.1.2.10), encoded by YALI0E00242g and YALI0F02849g and YALI0D20768g and YALI0A09856g. Reaction included due to orthology and bidirectional BLAST with S. cerevisiae gene, added by getModelFromHomology, manual curated grRules
- H+ + L-glycine + lipoamide → carbon dioxide + S(8)-aminomethyldihydrolipoamide in the mitochondrion. glycine-cleavage complex (lipoamide) (EC 1.4.4.2, 1.8.1.4, 2.1.2.10), encoded by YALI0E00242g and YALI0F02849g and YALI0D20768g and YALI0A09856g. Reaction included due to orthology and bidirectional BLAST with S. cerevisiae gene, added by getModelFromHomology, manual curated grRules
- S(8)-aminomethyldihydrolipoamide + THF → 5,10-methylenetetrahydrofolate + ammonium + dihydrolipoamide in the mitochondrion. glycine-cleavage system (lipoamide) (EC 1.4.4.2, 1.8.1.4, 2.1.2.10), encoded by YALI0E00242g and YALI0F02849g and YALI0D20768g and YALI0A09856g. Reaction included due to orthology and bidirectional BLAST with S. cerevisiae gene, added by getModelFromHomology, manual curated grRules
- dihydrolipoamide + NAD → H+ + lipoamide + NADH in the mitochondrion. glycine-cleavage complex (lipoamide) (EC 1.2.4.2, 1.4.4.2, 1.8.1.4, 2.1.2.10, 2.3.1.61), encoded by YALI0E00242g and YALI0F02849g and YALI0D20768g and YALI0A09856g. KEGG R01698. Reaction included due to orthology and bidirectional BLAST with S. cerevisiae gene, added by getModelFromHomology, manual curated grRules
- 2-oxoglutarate + H+ + lipoamide → carbon dioxide + S(8)-succinyldihydrolipoamide in the mitochondrion. oxoglutarate dehydrogenase (lipoamide) (EC 1.2.4.2, 1.8.1.4, 2.3.1.61), encoded by YALI0E16929g and YALI0D20768g and YALI0E33517g. PMID 10224250. Reaction included due to bidirectional BLAST with S. cerevisiae gene, added by getModelFromHomology
- coenzyme A + S(8)-succinyldihydrolipoamide → dihydrolipoamide + succinyl-CoA in the mitochondrion. oxoglutarate dehydrogenase (dihydrolipoamide S-succinyltransferase) (EC 1.2.4.2, 1.8.1.4, 2.3.1.61), encoded by YALI0E16929g and YALI0D20768g and YALI0E33517g. PMID 2178788. Reaction included due to bidirectional BLAST with S. cerevisiae gene, added by getModelFromHomology
- H+ + L-glycine + lipoylprotein → carbon dioxide + S(8)-aminomethyldihydrolipoylprotein in the mitochondrion. glycine-cleavage complex (lipoylprotein) (EC 1.4.4.2, 1.8.1.4, 2.1.2.10), encoded by YALI0E00242g and YALI0F02849g and YALI0D20768g and YALI0A09856g. KEGG R03425. Reaction included due to orthology and bidirectional BLAST with S. cerevisiae gene, added by getModelFromHomology, manual curated grRules
- S(8)-aminomethyldihydrolipoylprotein + THF → 5,10-methylenetetrahydrofolate + ammonium + dihydrolipoylprotein in the mitochondrion. glycine-cleavage complex (lipoylprotein) (EC 1.4.4.2, 1.8.1.4, 2.1.2.10), encoded by YALI0E00242g and YALI0F02849g and YALI0D20768g and YALI0A09856g. Reaction included due to orthology and bidirectional BLAST with S. cerevisiae gene, added by getModelFromHomology, manual curated grRules
- dihydrolipoylprotein + NAD → H+ + lipoylprotein + NADH in the mitochondrion. glycine-cleavage complex (lipoylprotein) (EC 1.4.4.2, 1.8.1.4, 2.1.2.10), encoded by YALI0E00242g and YALI0F02849g and YALI0D20768g and YALI0A09856g. KEGG R03815. Reaction included due to orthology and bidirectional BLAST with S. cerevisiae gene, added by getModelFromHomology, manual curated grRules
- (S)-malate + NAD ⇌ H+ + NADH + oxaloacetate in the mitochondrion. malate dehydrogenase (EC 1.1.1.37), encoded by YALI0D16753g or YALI0E14190g. PMID 9175438. KEGG R00342.
- H2O + oxaloacetate + propionyl-CoA → 2-methylcitrate + coenzyme A + H+ in the mitochondrion. 2-methylcitrate synthase (EC 2.3.3.1), encoded by YALI0E00638g or YALI0E02684g. PMID 16332871. KEGG R00931.
- acetyl-CoA + H2O + oxaloacetate → citrate + coenzyme A + H+ in the mitochondrion. citrate synthase (EC 2.3.3.1), encoded by YALI0E00638g or YALI0E02684g. PMID 9140965. Reaction included due to orthology and bidirectional BLAST with S. cerevisiae gene, added by getModelFromHomology
- citrate ⇌ cis-aconitate + H2O in the mitochondrion. citrate to cis-aconitate(3-) (EC 4.2.1.3), encoded by YALI0D09361g or YALI0E14949g. PMID 21623372. KEGG R01325.
- cis-aconitate + H2O ⇌ isocitrate in the mitochondrion. cis-aconitate(3-) to isocitrate (EC 4.2.1.3), encoded by YALI0D09361g or YALI0E14949g. PMID 21623372. KEGG R01900.
- acetyl-CoA + glyoxylate + H2O → (S)-malate + coenzyme A + H+ in the peroxisome. malate synthase (EC 2.3.3.9), encoded by YALI0D19140g or YALI0E15708g. PMID 11846793. KEGG R00472.
- (S)-malate + NAD ⇌ H+ + NADH + oxaloacetate in the peroxisome. malate dehydrogenase, peroxisomal (EC 1.1.1.37), encoded by YALI0D16753g or YALI0E14190g. PMID 9175438. KEGG R00342. Reaction included due to bidirectional BLAST with S. cerevisiae gene, added by getModelFromHomology
- acetyl-CoA + H2O + oxaloacetate → coenzyme A + H+ + citrate in the peroxisome. citrate synthase, peroxisomal (EC 2.3.3.16), encoded by YALI0E00638g or YALI0E02684g. PMID 10587442. Reaction included due to bidirectional BLAST with S. cerevisiae gene, added by getModelFromHomology
- (2S,3R)-3-hydroxybutane-1,2,3-tricarboxylic acid → pyruvate + succinate in the mitochondrion. methylisocitrate lyase (EC 4.1.3.30), encoded by YALI0C16885g or YALI0F31999g. PMID 16332871. KEGG R00409.
- coenzyme A + NAD + pyruvate → acetyl-CoA + carbon dioxide + NADH in the mitochondrion. pyruvate dehydrogenase (EC 1.2.4.1, 1.8.1.4, 2.3.1.12), encoded by YALI0E27005g and YALI0F20702g and YALI0D20768g and YALI0B09845g and YALI0D23683g. PMID 8433986. KEGG R00209. Reaction included due to orthology and bidirectional BLAST with S. cerevisiae gene, added by getModelFromHomology, manual curated grRules
- 2 acetyl-CoA → acetoacetyl-CoA + coenzyme A in the mitochondrion. acetyl-CoA C-acetyltransferase (EC 2.3.1.9), encoded by YALI0B08536g or YALI0E11099g.
- H2O + N-formyl-L-kynurenine → formate + H+ + L-kynurenine in the cytoplasm. N-formyl-L-kynurenine amidohydrolase (EC 3.5.1.9), encoded by YALI0C06732g or YALI0E03806g. PMID 18205391. KEGG R01959. Reaction included due to orthology with S. cerevisiae gene, added by getModelFromHomology
- formate + NAD → carbon dioxide + NADH in the cytoplasm. formate dehydrogenase (EC 1.2.1.2), encoded by YALI0A12353g or YALI0B19976g or YALI0B22506g or YALI0C08074g or YALI0C14344g or YALI0E14256g or YALI0E15840g or YALI0F13937g or YALI0F15983g or YALI0F28765g. KEGG R00519. Reaction included due to bidirectional BLAST with S. cerevisiae gene, added by getModelFromHomology
- 5,10-methenyl-THF + H2O → 5-formyltetrahydrofolic acid + H+ in the mitochondrion. tetrahydrofolate aminomethyltransferase (EC 1.4.4.2, 1.8.1.4, 2.1.2.10), encoded by YALI0E00242g and YALI0F02849g and YALI0D20768g and YALI0A09856g. Reaction included due to orthology and bidirectional BLAST with S. cerevisiae gene, added by getModelFromHomology, manual curated grRules

Subsystem: Glyoxylate and dicarboxylate metabolism